Path2Models BMID000000141356: Inositol phosphate metabolism
Organism: Zymomonas mobilis subsp. pomaceae (strain ATCC 29192 / JCM 10191 / NBRC 13757 / NCIMB 11200 / NRRL B-4491)
4 reactions and 2 genes.
The model assigns no subsystems; reactions are grouped by the KEGG pathway of their KEGG reaction, so a group may be only a fragment of its pathway. Arrows are two-way because the pipeline did not curate directions.

1. D-glyceraldehyde-3-phosphate aldose-ketose-isomerase (MNXR5115_i), EC 5.3.1.1
   glycerone phosphate <=> D-glyceraldehyde 3-phosphate  (intracellular)
   Genes: Zymop_0751

2. 1D-myo-Inositol 3-phosphate phosphohydrolase (MNXR3546_i), EC 3.1.3.25
   H2O + 1D-myo-inositol 3-phosphate(2-) <=> myo-inositol + phosphate  (intracellular)
   Genes: Zymop_0861

3. 1D-myo-Inositol 4-phosphate phosphohydrolase (MNXR3547_i), EC 3.1.3.25
   H2O + 1D-myo-inositol 4-phosphate(2-) <=> myo-inositol + phosphate  (intracellular)
   Genes: Zymop_0861

4. 1D-myo-Inositol 1-phosphate phosphohydrolase (MNXR3542_i), EC 3.1.3.25
   H2O + 1D-myo-inositol 1-phosphate(2-) <=> myo-inositol + phosphate  (intracellular)
   Genes: Zymop_0861